A KEGG organism pathway
Organism: Buteo buteo (common buzzard) (Eukaryotes > Animals > Birds > Accipitriformes)
The steps and any description are KEGG's general ones. This genome's genes are matched to them by orthology.
Only part of this genome's gene assignments is listed here. (part 8 of 11)

Further reactions:
  Thiamin diphosphate <=> Thiamin monophosphate. Thiamin diphosphate + H2O <=> Thiamin monophosphate + Orthophosphate (R00615, EC 3.6.1.15). Catalysed by nucleoside-triphosphatase: NTPCR.
  Thiamin diphosphate <=> Thiamin triphosphate. Thiamin diphosphate + ADP <=> Thiamin triphosphate + AMP (R11319, EC 2.7.4.3). Catalysed by adenylate kinase: AK2.
  1-Phosphatidyl-D-myo-inositol <=> Inositol 1-phosphate. 1-Phosphatidyl-D-myo-inositol + H2O <=> Inositol 1-phosphate + 1,2-Diacyl-sn-glycerol (R03332, EC 3.1.4.11, 4.6.1.13). Catalysed by phosphatidylinositol phospholipase C, gamma-1: 142029347, PLCG1; 1-phosphatidylinositol phosphodiesterase: 142035820; phosphatidylinositol phospholipase C, delta: PLCD4, PLCD3, PLCD1; phosphatidylinositol phospholipase C, beta: PLCB1, PLCB4, PLCB2, PLCB3; phosphatidylinositol phospholipase C, gamma-2: PLCG2; phosphatidylinositol phospholipase C, epsilon: PLCE1; phosphatidylinositol phospholipase C, zeta: PLCZ1; phosphatidylinositol phospholipase C, eta: PLCH2, PLCH1.
  Inositol 1-phosphate <=> myo-Inositol. Inositol 1-phosphate + H2O <=> myo-Inositol + Orthophosphate (R01185, EC 3.1.3.25). Catalysed by myo-inositol-1(or 4)-monophosphatase: IMPA2, IMPA1.
  1-Phosphatidyl-D-myo-inositol <=> 1-Phosphatidyl-1D-myo-inositol 3-phosphate. ATP + 1-Phosphatidyl-D-myo-inositol <=> ADP + 1-Phosphatidyl-1D-myo-inositol 3-phosphate (R03362, EC 2.7.1.137, 2.7.1.154). Catalysed by phosphatidylinositol 3-kinase: PIK3C3 (142027328); phosphatidylinositol-4-phosphate 3-kinase: PIK3C2A (142040295), PIK3C2G (142042000), PIK3C2B (142043851).
  1-Phosphatidyl-D-myo-inositol <=> 1-Phosphatidyl-1D-myo-inositol 3-phosphate. 1-Phosphatidyl-1D-myo-inositol 3-phosphate + H2O <=> 1-Phosphatidyl-D-myo-inositol + Orthophosphate (R03363, EC 3.1.3.64, 3.1.3.67). Catalysed by myotubularin: MTM1 (142043178); phosphatidylinositol-3,4,5-trisphosphate 3-phosphatase and dual-specificity protein phosphatase PTEN: PTEN (142030055).
  1-Phosphatidyl-D-myo-inositol <=> 1-Phosphatidyl-1D-myo-inositol 4-phosphate. 1-Phosphatidyl-1D-myo-inositol 4-phosphate + H2O <=> 1-Phosphatidyl-D-myo-inositol + Orthophosphate (R11680, EC 3.1.3.-). Catalysed by phosphatidylinositol 4-phosphatase: SACM1L (142043781); phosphatidylinositol 4-phosphatase: INPP5F (142030395).
  1-Phosphatidyl-1D-myo-inositol 4-phosphate <=> 1-Phosphatidyl-D-myo-inositol 4,5-bisphosphate. 1-Phosphatidyl-D-myo-inositol 4,5-bisphosphate + H2O <=> 1-Phosphatidyl-1D-myo-inositol 4-phosphate + Orthophosphate (R04404, EC 3.1.3.36). Catalysed by inositol polyphosphate 5-phosphatase INPP5B/F: INPP5B (142040020), OCRL (142043005); inositol polyphosphate 5-phosphatase INPP5E: INPP5E (142043487); synaptojanin: SYNJ1 (142033664), SYNJ2 (142034493).
  1-Phosphatidyl-1D-myo-inositol 4-phosphate <=> 1-Phosphatidyl-1D-myo-inositol 3,4-bisphosphate. ATP + 1-Phosphatidyl-1D-myo-inositol 4-phosphate <=> ADP + 1-Phosphatidyl-1D-myo-inositol 3,4-bisphosphate (R05795, EC 2.7.1.154). Catalysed by phosphatidylinositol-4-phosphate 3-kinase: PIK3C2A, PIK3C2G, PIK3C2B.
  1-Phosphatidyl-1D-myo-inositol 3,4-bisphosphate <=> 1-Phosphatidyl-1D-myo-inositol 3-phosphate. 1-Phosphatidyl-1D-myo-inositol 3,4-bisphosphate + H2O <=> 1-Phosphatidyl-1D-myo-inositol 3-phosphate + Orthophosphate (R07299, EC 3.1.3.66). Catalysed by inositol polyphosphate-4-phosphatase: INPP4B, INPP4A.
  (GlcN)1 (Ino(acyl)-P)1 (Man)3 (EtN)1 (P)1 <=> (GlcN)1 (Ino(acyl)-P)1 (Man)4 (EtN)1 (P)1. Dolichyl phosphate D-mannose + G00149 <=> Dolichyl phosphate + G00140 (R07129, EC 2.4.1.-). Catalysed by GPI mannosyltransferase 4: PIGZ (142032721).
  (GlcN)1 (Ino(acyl)-P)1 (Man)4 (EtN)1 (P)1 <=> (GlcN)1 (Ino(acyl)-P)1 (Man)4 (EtN)2 (P)2. Phosphatidylethanolamine + G00140 <=> 1,2-Diacyl-sn-glycerol + G00141 (R05923, EC 2.7.-.-). Catalysed by GPI ethanolamine phosphate transferase 2/3 subunit F: PIGF.
  (GlcN)1 (Ino(acyl)-P)1 (Man)4 (EtN)2 (P)2 <=> (GlcN)1 (Ino(acyl)-P)1 (Man)4 (EtN)3 (P)3. Phosphatidylethanolamine + G00141 <=> 1,2-Diacyl-sn-glycerol + G00151 (R05924, EC 2.7.-.-). Catalysed by GPI ethanolamine phosphate transferase 2/3 subunit F: PIGF; ethanolamine phosphate transferase 2 subunit G: PIGG.
  2-Polyprenyl-6-methoxy-1,4-benzoquinone <=> 2-Polyprenyl-3-methyl-6-methoxy-1,4-benzoquinone. 2-Polyprenyl-6-methoxy-1,4-benzoquinone + S-Adenosyl-L-methionine <=> 2-Polyprenyl-3-methyl-6-methoxy-1,4-benzoquinone + S-Adenosyl-L-homocysteine (R08774). Catalysed by 2-methoxy-6-polyprenyl-1,4-benzoquinol methylase: COQ5.
  UDP-glucose <=> D-Glucose 1-phosphate. UDP-glucose + H2O <=> UMP + D-Glucose 1-phosphate (R00287, EC 3.6.1.9). Catalysed by ectonucleotide pyrophosphatase/phosphodiesterase family member 1/3: ENPP1, ENPP3.
  Sucrose <=> D-Glucose + D-Fructose. Sucrose + H2O <=> D-Fructose + D-Glucose (R00801, EC 3.2.1.20). Catalysed by lysosomal alpha-glucosidase: GAA (142038618), 142045365; neutral alpha-glucosidase C: GANC (142032234).
  D-Glucose 1-phosphate <=> alpha-D-Glucose 1,6-bisphosphate. 3-Phospho-D-glyceroyl phosphate + D-Glucose 1-phosphate <=> 3-Phospho-D-glycerate + alpha-D-Glucose 1,6-bisphosphate (R01660, EC 2.7.1.106). Catalysed by glucose-1,6-bisphosphate synthase: PGM2L1 (142041452).
  Cellobiose <=> D-Glucose. Cellobiose + H2O <=> 2 D-Glucose (R00306, EC 3.2.1.21). Catalysed by beta-glucosidase: 142040610.
  Cellodextrin <=> Cellobiose. Cellodextrin + (n-2) H2O <=> (n-2) D-Glucose + Cellobiose (R02887, EC 3.2.1.21). Catalysed by beta-glucosidase: 142040610.
  beta-D-Glucoside <=> D-Glucose. beta-D-Glucoside + H2O <=> D-Glucose + ROH (R03527, EC 3.2.1.21). Catalysed by beta-glucosidase: 142040610.
  UDP-glucuronate <=> D-Glucuronate. UDP-glucuronate + H2O <=> UDP + D-Glucuronate (R08615, EC 2.4.1.17). Catalysed by glucuronosyltransferase: 142031308, 142031545, 142031597, 142033371.
  D-Glucuronolactone <=> D-Glucarate. D-Glucuronolactone + NAD+ + 2 H2O <=> D-Glucarate + NADH + H+ (R02957, EC 1.2.1.3). Catalysed by aldehyde dehydrogenase (NAD+): ALDH16A1, 142033155, 142033156, ALDH2; aldehyde dehydrogenase family 9 member A1: ALDH9A1; aldehyde dehydrogenase family 7 member A1: ALDH7A1.
  L-Arabitol <=> L-Arabinose. L-Arabitol + NAD+ <=> L-Arabinose + NADH + H+ (R01758, EC 1.1.1.21). Catalysed by aldehyde reductase: 142041965, 142041969.
  L-Arabitol <=> L-Arabinose. L-Arabitol + NADP+ <=> L-Arabinose + NADPH + H+ (R01759, EC 1.1.1.21). Catalysed by aldehyde reductase: 142041965, 142041969.
  (GlcNAc)3 (Man)3 (Asn)1 <=> (GlcNAc)3 (LFuc)1 (Man)3 (Asn)1. GDP-L-fucose + G00014 <=> GDP + G10770 (R09319, EC 2.4.1.68). Catalysed by glycoprotein 6-alpha-L-fucosyltransferase: FUT8.
  (Gal)1 (GlcNAc)3 (LFuc)1 (Man)3 (Asn)1 <=> (Gal)1 (GlcNAc)2 (LFuc)1 (Man)3 (Asn)1. G13057 + H2O <=> N-Acetyl-D-glucosamine + G13058 (R09323, EC 3.2.1.52). Catalysed by hexosaminidase: HEXD (142038931), 142045168.
  Indole-3-acetaldehyde <=> Indole-3-acetate. Indole-3-acetaldehyde + NAD+ + H2O <=> Indole-3-acetate + NADH + H+ (R02678, EC 1.2.1.3). Catalysed by aldehyde dehydrogenase (NAD+): ALDH16A1, 142033155, 142033156, ALDH2; aldehyde dehydrogenase family 9 member A1: ALDH9A1; aldehyde dehydrogenase family 7 member A1: ALDH7A1.
  L-Tryptophan <=> Indolepyruvate. L-Tryptophan + H2O + Oxygen <=> Indolepyruvate + Ammonia + Hydrogen peroxide (R00677, EC 1.4.3.2). Catalysed by L-amino-acid oxidase: IL4I1.
  3,4-Dihydroxyphenylacetaldehyde <=> 3,4-Dihydroxyphenylacetate. 3,4-Dihydroxyphenylacetaldehyde + NAD+ + H2O <=> 3,4-Dihydroxyphenylacetate + NADH + H+ (R03300, EC 1.2.1.5). Catalysed by aldehyde dehydrogenase (NAD(P)+): 142040459, 142040464.
  3,4-Dihydroxyphenylacetaldehyde <=> 3,4-Dihydroxyphenylacetate. 3,4-Dihydroxyphenylacetaldehyde + NADP+ + H2O <=> 3,4-Dihydroxyphenylacetate + NADPH + H+ (R03302, EC 1.2.1.5). Catalysed by aldehyde dehydrogenase (NAD(P)+): 142040459, 142040464.
  L-Formylkynurenine <=> Formylanthranilate. L-Formylkynurenine + H2O <=> Formylanthranilate + L-Alanine (R03936, EC 3.7.1.3). Catalysed by kynureninase: KYNU.
  Anthranilate <=> L-Kynurenine. L-Kynurenine + H2O <=> Anthranilate + L-Alanine (R00987, EC 3.7.1.3). Catalysed by kynureninase: KYNU.
  L-Kynurenine <=> 4-(2-Aminophenyl)-2,4-dioxobutanoate. L-Kynurenine + 2-Oxoglutarate <=> 4-(2-Aminophenyl)-2,4-dioxobutanoate + L-Glutamate (R01956, EC 2.6.1.7). Catalysed by kynurenine---oxoglutarate transaminase / cysteine-S-conjugate beta-lyase / glutamine---phenylpyruvate transaminase: KYAT3, KYAT1; kynurenine/2-aminoadipate aminotransferase: AADAT.
  3-Hydroxyanthranilate <=> Cinnavalininate. 2 3-Hydroxyanthranilate + 4 Oxygen <=> Cinnavalininate + 2 Superoxide + 2 Hydrogen peroxide + 2 H+ (R02670, EC 1.11.1.6). Catalysed by catalase: CAT.
  Nicotinate D-ribonucleotide <=> Nicotinate. Nicotinate D-ribonucleotide + Diphosphate + ADP + Orthophosphate <=> Nicotinate + 5-Phospho-alpha-D-ribose 1-diphosphate + ATP + H2O + H+ (R01724, EC 6.3.4.21). Catalysed by nicotinate phosphoribosyltransferase: NAPRT (142029349).
  1-Methylnicotinamide <=> N1-Methyl-4-pyridone-5-carboxamide. 1-Methylnicotinamide + Oxygen + H2O <=> N1-Methyl-4-pyridone-5-carboxamide + Hydrogen peroxide + H+ (R04085, EC 1.2.3.1). Catalysed by aldehyde oxidase: AOX1.
  1-Methylnicotinamide <=> N1-Methyl-2-pyridone-5-carboxamide. 1-Methylnicotinamide + Oxygen + H2O <=> N1-Methyl-2-pyridone-5-carboxamide + Hydrogen peroxide + H+ (R08408, EC 1.2.3.1). Catalysed by aldehyde oxidase: AOX1.
  Nicotinate D-ribonucleotide <=> Deamino-NAD+. Deamino-NAD+ + H2O <=> AMP + Nicotinate D-ribonucleotide (R03004, EC 3.6.1.22, 3.6.1.9). Catalysed by ectonucleotide pyrophosphatase/phosphodiesterase family member 1/3: ENPP1, ENPP3; NAD+ diphosphatase: NUDT12 (142026982), NUDT13 (142030035).
  Nicotinate D-ribonucleotide <=> Nicotinate D-ribonucleoside. Nicotinate D-ribonucleotide + H2O <=> Nicotinate D-ribonucleoside + Orthophosphate (R03346, EC 3.1.3.5). Catalysed by 5'-nucleotidase: NT5C2, 142038371, NT5C, 142039921, NT5C1A, NT5C1B, NT5M; 5'-nucleotidase: NT5E.
  Nicotinate D-ribonucleotide <=> Nicotinate D-ribonucleoside. Nicotinate D-ribonucleotide + ADP <=> Nicotinate D-ribonucleoside + ATP (R03347, EC 2.7.1.173). Catalysed by nicotinamide/nicotinate riboside kinase: NMRK1 (142027242), NMRK2 (142035729), 142039060.
  NAD+ <=> Nicotinamide. NAD+ + H2O <=> Nicotinamide + ADP-ribose (R00102, EC 3.2.2.6). Catalysed by ADP-ribosyl cyclase 1: 142029096; ADP-ribosyl cyclase 2: BST1 (142029087).
  NAD+ <=> NADP+. ATP + NAD+ <=> ADP + NADP+ (R00104, EC 2.7.1.23). Catalysed by NAD+ kinase: NADK2 (142027358), NADK (142030829).
  NAD+ <=> Nicotinamide. NAD+ + Histone N6-acetyl-L-lysine + H2O <=> Nicotinamide + Histone-L-lysine + O-Acetyl-ADP-ribose + H+ (R10633, EC 2.3.1.286). Catalysed by NAD-dependent protein deacetylase sirtuin 2: SIRT2 (142026671); NAD-dependent protein deacetylase sirtuin 3: SIRT3 (142040535); NAD-dependent protein deacetylase sirtuin 5: SIRT5 (142042492); NAD-dependent protein deacetylase sirtuin 7: SIRT7 (142038585).
  NAD+ <=> Nicotinamide. NAD+ + Protein N6-acetyl-L-lysine + H2O <=> Nicotinamide + Protein lysine + O-Acetyl-ADP-ribose + H+ (R10634, EC 2.3.1.286). Catalysed by NAD-dependent protein deacetylase sirtuin 2: SIRT2; NAD-dependent protein deacetylase sirtuin 3: SIRT3; NAD-dependent protein deacetylase sirtuin 5: SIRT5; NAD-dependent protein deacetylase sirtuin 7: SIRT7.
  NAD+ <=> NADP+. NADPH + NAD+ + H+ <=> NADP+ + NADH + H+ (R13176, EC 7.1.1.1). Catalysed by proton-translocating NAD(P)+ transhydrogenase: NNT (142026936).
  dGDP <=> dGTP. dGTP + Pyruvate <=> dGDP + Phosphoenolpyruvate (R01858, EC 2.7.1.40). Catalysed by pyruvate kinase: PKM.
  dCDP <=> dCMP. ATP + dCMP <=> ADP + dCDP (R01665, EC 2.7.4.14). Catalysed by UMP-CMP kinase: CMPK1.
  Links Enzyme N6-(lipoyl)lysine + 4-Methyl-2-oxopentanoate and [Dihydrolipoyllysine-residue (2-methylpropanoyl)transferase] S-(3-methylbutanoyl)dihydrolipoyllysine. 4-Methyl-2-oxopentanoate + Enzyme N6-(lipoyl)lysine <=> [Dihydrolipoyllysine-residue (2-methylpropanoyl)transferase] S-(3-methylbutanoyl)dihydrolipoyllysine + CO2 (R01702, EC 1.2.4.4). Catalysed by 2-oxoisovalerate dehydrogenase E1 component subunit alpha: BCKDHA; 2-oxoisovalerate dehydrogenase E1 component subunit beta: BCKDHB.
  L-Arginine <=> N(omega)-Hydroxyarginine. L-Arginine + Oxygen + NADPH + H+ <=> N(omega)-Hydroxyarginine + NADP+ + H2O (R00558, EC 1.14.13.39). Catalysed by nitric-oxide synthase, brain: NOS1 (142036462); nitric-oxide synthase, inducible: NOS2 (142033233); nitric-oxide synthase, endothelial: NOS3 (142037969).
  N(omega)-Hydroxyarginine <=> Nitric oxide. NADPH + 2 N(omega)-Hydroxyarginine + 2 Oxygen + H+ <=> NADP+ + 2 Nitric oxide + 2 L-Citrulline + 2 H2O (R00111, EC 1.14.13.39). Catalysed by nitric-oxide synthase, brain: NOS1; nitric-oxide synthase, inducible: NOS2; nitric-oxide synthase, endothelial: NOS3.
  4-Guanidinobutanoate <=> 4-Aminobutanoate. L-Arginine + 4-Aminobutanoate <=> L-Ornithine + 4-Guanidinobutanoate (R01989, EC 2.1.4.1). Catalysed by glycine amidinotransferase: GATM.
  4-Aminobutanoate <=> Homocarnosine. ATP + L-Histidine + 4-Aminobutanoate <=> ADP + Orthophosphate + Homocarnosine (R01991, EC 6.3.2.11). Catalysed by carnosine synthase: CARNS1.
  4-Aminobutanoate <=> Homocarnosine. Homocarnosine + H2O <=> 4-Aminobutanoate + L-Histidine (R01992, EC 3.4.13.18, 3.4.13.20). Catalysed by beta-Ala-His dipeptidase: CNDP1; cytosolic nonspecific dipeptidase: CNDP2.
  4-Guanidinobutanoate <=> 4-Aminobutanoate. 4-Guanidinobutanoate + H2O <=> 4-Aminobutanoate + Urea (R01990, EC 3.5.3.7). Catalysed by taurocyamine/4-guanidinobutanoate/3-guanidinopropanoate hydrolase: AGMAT (142030938).
  D-Arginine <=> 5-Guanidino-2-oxopentanoate. D-Arginine + H2O + Oxygen <=> 5-Guanidino-2-oxopentanoate + Ammonia + Hydrogen peroxide (R02923, EC 1.4.3.3). Catalysed by D-amino-acid oxidase: DAO.
  L-Citrulline <=> L-Arginine. 2 L-Arginine + 4 Oxygen + 3 NADPH + 3 H+ <=> 2 Nitric oxide + 2 L-Citrulline + 3 NADP+ + 4 H2O (R00557, EC 1.14.13.39). Catalysed by nitric-oxide synthase, brain: NOS1; nitric-oxide synthase, inducible: NOS2; nitric-oxide synthase, endothelial: NOS3.
  Pyridoxal phosphate <=> Pyridoxamine phosphate. Pyridoxamine phosphate + H2O + Oxygen <=> Pyridoxal phosphate + Ammonia + Hydrogen peroxide (R00277, EC 1.4.3.5). Catalysed by pyridoxamine 5'-phosphate oxidase: PNPO.
  Pyridoxamine phosphate <=> Pyridoxamine. ATP + Pyridoxamine <=> ADP + Pyridoxamine phosphate (R02493, EC 2.7.1.35). Catalysed by pyridoxine kinase: PDXK.
  Pyridoxamine phosphate <=> Pyridoxamine. Pyridoxamine + Orthophosphate <=> Pyridoxamine phosphate + H2O (R02494, EC 3.1.3.74). Catalysed by pyridoxal phosphatase: PDXP; pyridoxal phosphate phosphatase PHOSPHO2: PHOSPHO2.
  D-Gluconic acid <=> D-Glucono-1,5-lactone. D-Glucono-1,5-lactone + H2O <=> D-Gluconic acid (R01519, EC 3.1.1.17). Catalysed by gluconolactonase: RGN, 142044615.
  D-Gluconic acid <=> 6-Phospho-D-gluconate. ATP + D-Gluconic acid <=> ADP + 6-Phospho-D-gluconate (R01737, EC 2.7.1.12). Catalysed by gluconokinase: IDNK (142026869).
  Tryptamine <=> Indole-3-acetaldehyde. Tryptamine + H2O + Oxygen <=> Indole-3-acetaldehyde + Ammonia + Hydrogen peroxide (R02173, EC 1.4.3.22, 1.4.3.4). Catalysed by monoamine oxidase: 142033581, 142033995; diamine oxidase: AOC1 (142038024).
  Pregnenolone <=> 3beta-Hydroxypregn-5-en-20-one sulfate. Pregnenolone + Sulfate <=> 3beta-Hydroxypregn-5-en-20-one sulfate + H2O (R08942, EC 3.1.6.2). Catalysed by steryl-sulfatase: STS.
  Pregnenolone <=> 3beta-Hydroxypregn-5-en-20-one sulfate. Pregnenolone + 3'-Phosphoadenylyl sulfate <=> 3beta-Hydroxypregn-5-en-20-one sulfate + Adenosine 3',5'-bisphosphate (R08978, EC 2.8.2.2). Catalysed by alcohol sulfotransferase: SULT2B1, 142026402.
  17alpha-Hydroxyprogesterone <=> Androstenedione. 17alpha-Hydroxyprogesterone + [Reduced NADPH---hemoprotein reductase] + Oxygen <=> Androstenedione + Acetate + [Oxidized NADPH---hemoprotein reductase] + H2O (R08518, EC 1.14.14.32). Catalysed by steroid 17alpha-monooxygenase / 17alpha-hydroxyprogesterone deacetylase: CYP17A1.
  Androstenedione <=> 11beta-Hydroxyandrost-4-ene-3,17-dione. 2 Reduced adrenal ferredoxin + Androstenedione + Oxygen + 2 H+ <=> 11beta-Hydroxyandrost-4-ene-3,17-dione + 2 Oxidized adrenal ferredoxin + H2O (R02725, EC 1.14.15.4). Catalysed by steroid 11beta-monooxygenase: 142028520.
  Androstenedione <=> 5alpha-Androstane-3,17-dione. 5alpha-Androstane-3,17-dione + NADP+ <=> Androstenedione + NADPH + H+ (R10242, EC 1.3.1.22). Catalysed by 3-oxo-5-alpha-steroid 4-dehydrogenase 2: SRD5A2; 3-oxo-5-alpha-steroid 4-dehydrogenase 3 / polyprenol reductase: SRD5A3.
  Androsterone <=> 5alpha-Androstane-3,17-dione. Androsterone + NAD+ <=> 5alpha-Androstane-3,17-dione + NADH + H+ (R02476, EC 1.1.1.-). Catalysed by 11-cis-retinol dehydrogenase / 3alpha-hydroxysteroid dehydrogenase: RDH5.
  Androsterone <=> Androsterone glucuronide. Androsterone + UDP-glucuronate <=> Androsterone glucuronide + UDP (R02478, EC 2.4.1.17). Catalysed by glucuronosyltransferase: 142031308, 142031545, 142031597, 142033371.
  Progesterone <=> 11beta-Hydroxyprogesterone. Progesterone + 2 Reduced ferredoxin + Oxygen + 2 H+ <=> 11beta-Hydroxyprogesterone + 2 Oxidized ferredoxin + H2O (R02218, EC 1.14.15.4). Catalysed by steroid 11beta-monooxygenase: 142028520.
  11beta-Hydroxyprogesterone <=> Corticosterone. 11beta-Hydroxyprogesterone + [Reduced NADPH---hemoprotein reductase] + Oxygen <=> Corticosterone + [Oxidized NADPH---hemoprotein reductase] + H2O (R03849, EC 1.14.14.16). Catalysed by steroid 21-monooxygenase: CYP21A2.
  Dehydroepiandrosterone <=> Dehydroepiandrosterone sulfate. Dehydroepiandrosterone sulfate + H2O <=> Dehydroepiandrosterone + Sulfate (R03404, EC 3.1.6.2). Catalysed by steryl-sulfatase: STS.
  Dehydroepiandrosterone <=> Dehydroepiandrosterone sulfate. 3'-Phosphoadenylyl sulfate + Dehydroepiandrosterone <=> Adenosine 3',5'-bisphosphate + Dehydroepiandrosterone sulfate (R03405, EC 2.8.2.2). Catalysed by alcohol sulfotransferase: SULT2B1, 142026402.
  Estrone <=> Estradiol-17beta. Estradiol-17beta + NAD+ <=> Estrone + NADH + H+ (R02352, EC 1.1.1.62). Catalysed by 17beta-estradiol 17-dehydrogenase / very-long-chain 3-oxoacyl-CoA reductase: HSD17B12 (142032335); 17beta-estradiol 17-dehydrogenase / 3alpha(17beta)-hydroxysteroid dehydrogenase (NAD+): HSD17B2; 17beta-estradiol 17-dehydrogenase / 3alpha(17beta)-hydroxysteroid dehydrogenase (NAD+) / 3-oxoacyl-[acyl-carrier protein] reductase alpha subunit: HSD17B8; 17beta-estradiol 17-dehydrogenase / 3beta-hydroxysteroid 3-dehydrogenase: HSD17B7.
  Testosterone <=> Androstenediol. Testosterone + H+ + NADH <=> Androstenediol + NAD+ (R02499, EC 1.1.1.145, 5.3.3.1). Catalysed by 3beta-hydroxy-Delta5-steroid dehydrogenase / steroid Delta-isomerase: 142034072.
  Estriol <=> 16alpha-Hydroxyestrone. Estriol + NAD+ <=> 16alpha-Hydroxyestrone + NADH + H+ (R04681, EC 1.1.1.62). Catalysed by 17beta-estradiol 17-dehydrogenase / very-long-chain 3-oxoacyl-CoA reductase: HSD17B12; 17beta-estradiol 17-dehydrogenase / 3alpha(17beta)-hydroxysteroid dehydrogenase (NAD+): HSD17B2; 17beta-estradiol 17-dehydrogenase / 3alpha(17beta)-hydroxysteroid dehydrogenase (NAD+) / 3-oxoacyl-[acyl-carrier protein] reductase alpha subunit: HSD17B8; 17beta-estradiol 17-dehydrogenase / 3beta-hydroxysteroid 3-dehydrogenase: HSD17B7.
  Estriol <=> 16alpha-Hydroxyestrone. Estriol + NADP+ <=> 16alpha-Hydroxyestrone + NADPH + H+ (R04682, EC 1.1.1.62). Catalysed by 17beta-estradiol 17-dehydrogenase / very-long-chain 3-oxoacyl-CoA reductase: HSD17B12; 17beta-estradiol 17-dehydrogenase / 3alpha(17beta)-hydroxysteroid dehydrogenase (NAD+): HSD17B2; 17beta-estradiol 17-dehydrogenase / 3alpha(17beta)-hydroxysteroid dehydrogenase (NAD+) / 3-oxoacyl-[acyl-carrier protein] reductase alpha subunit: HSD17B8; 17beta-estradiol 17-dehydrogenase / 3beta-hydroxysteroid 3-dehydrogenase: HSD17B7.
  Estrone <=> Estradiol-17beta. Estradiol-17beta + NADP+ <=> Estrone + NADPH + H+ (R02353, EC 1.1.1.62). Catalysed by 17beta-estradiol 17-dehydrogenase / very-long-chain 3-oxoacyl-CoA reductase: HSD17B12; 17beta-estradiol 17-dehydrogenase / 3alpha(17beta)-hydroxysteroid dehydrogenase (NAD+): HSD17B2; 17beta-estradiol 17-dehydrogenase / 3alpha(17beta)-hydroxysteroid dehydrogenase (NAD+) / 3-oxoacyl-[acyl-carrier protein] reductase alpha subunit: HSD17B8; 17beta-estradiol 17-dehydrogenase / 3beta-hydroxysteroid 3-dehydrogenase: HSD17B7.
  Thymine <=> Thymidine. Thymidine + Orthophosphate <=> Thymine + 2-Deoxy-D-ribose 1-phosphate (R01570, EC 2.4.2.4). Catalysed by thymidine phosphorylase: TYMP (142030458).
  Thymidine <=> dTMP. ATP + Thymidine <=> ADP + dTMP (R01567, EC 2.7.1.21). Catalysed by thymidine kinase: TK2 (142036631), TK1 (142038404).
  dTMP <=> dTDP. dTDP + H2O <=> dTMP + Orthophosphate (R02092, EC 3.6.1.5). Catalysed by apyrase: ENTPD3, ENTPD1, 142043670, 142043671, ENTPD8.
  dTDP <=> dTTP. dTTP + H2O <=> dTDP + Orthophosphate (R02095, EC 3.6.1.5). Catalysed by apyrase: ENTPD3, ENTPD1, 142043670, 142043671, ENTPD8.
  dTTP <=> dTMP. dTTP + H2O <=> dTMP + Diphosphate (R11323, EC 3.6.1.9, 3.6.1.-). Catalysed by ectonucleotide pyrophosphatase/phosphodiesterase family member 1/3: ENPP1, ENPP3; putative bifunctional nucleoside triphosphate pyrophosphatase / methyltransferase: ASMTL.
  Thymidine <=> dTMP. dTMP + H2O <=> Thymidine + Orthophosphate (R01569, EC 3.1.3.5, 3.1.3.89). Catalysed by 5'-nucleotidase: NT5C2, 142038371, NT5C, 142039921, NT5C1A, NT5C1B, NT5M; 5'-deoxynucleotidase: HDDC2; 5'-nucleotidase: NT5E.
  iGb3-Cer + UDP-N-acetyl-D-galactosamine <=> iGb4-Cer. UDP-N-acetyl-D-galactosamine + iGb3-Cer <=> UDP + iGb4-Cer (R11321, EC 2.4.1.79). Catalysed by galactosylgalactosylglucosylceramide beta-D-acetylgalactosaminyltransferase: B3GALNT1.
  iGb4-Cer + UDP-N-acetyl-D-galactosamine <=> (Gal)2 (GalNAc)2 (Glc)1 (Cer)1. UDP-N-acetyl-D-galactosamine + iGb4-Cer <=> UDP + G02977 (R11322, EC 2.4.1.88). Catalysed by globoside alpha-N-acetylgalactosaminyltransferase: GBGT1 (142043560).
  Thomsen-Friedenreich antigen <=> Sialyl T antigen. CMP-N-acetylneuraminate + Thomsen-Friedenreich antigen <=> CMP + Sialyl T antigen (R05913, EC 2.4.3.4). Catalysed by beta-galactoside alpha-2,3-sialyltransferase (sialyltransferase 4A): ST3GAL1 (142029323); beta-galactoside alpha-2,3-sialyltransferase (sialyltransferase 4B): ST3GAL2 (142036795).
  Sialyl T antigen <=> (Gal)1 (GalNAc)1 (Neu5Ac)2 (Ser/Thr)1. CMP-N-acetylneuraminate + Sialyl T antigen <=> CMP + G00027 (R05914, EC 2.4.3.3, 2.4.3.7). Catalysed by N-acetylgalactosaminide alpha-2,6-sialyltransferase (sialyltransferase 7D): ST6GALNAC4 (142044088); alpha-N-acetylgalactosaminide alpha-2,6-sialyltransferase (sialyltransferase 7B): ST6GALNAC2 (142038948).
  (GalNAc)1 (GlcNAc)1 (Ser/Thr)1 <=> (Gal)1 (GalNAc)1 (GlcNAc)1 (Ser/Thr)1. UDP-D-galactose + G00031 <=> UDP + G00032 (R07628, EC 2.4.1.-). Catalysed by beta-1,4-galactosyltransferase 5: B4GALT5.
  Biotin <=> Biotinyl-5'-AMP. ATP + Biotin <=> Diphosphate + Biotinyl-5'-AMP (R01074, EC 6.3.4.10, 6.3.4.11, 6.3.4.15, 6.3.4.9). Catalysed by biotin---protein ligase: HLCS (142033632).
  Biotinyl-5'-AMP <=> Holo-[carboxylase]. Biotinyl-5'-AMP + Apo-[carboxylase] <=> AMP + Holo-[carboxylase] (R05145, EC 6.3.4.10, 6.3.4.11, 6.3.4.15, 6.3.4.9). Catalysed by biotin---protein ligase: HLCS.
  HCO3- <=> CO2. HCO3- + H+ <=> CO2 + H2O (R10092, EC 4.2.1.1). Catalysed by carbonic anhydrase: CA8 (142029068), 142036445; carbonic anhydrase 2: 142029150; carbonic anhydrase 4: CA4 (142033197).
  Maltose <=> D-Glucose. Maltose + H2O <=> 2 D-Glucose (R00028, EC 3.2.1.20). Catalysed by lysosomal alpha-glucosidase: GAA, 142045365; neutral alpha-glucosidase C: GANC.
  S-Adenosyl-L-homocysteine <=> S-Adenosyl-L-methionine. S-Adenosyl-L-methionine + Glycine <=> S-Adenosyl-L-homocysteine + Sarcosine (R00367, EC 2.1.1.20). Catalysed by glycine N-methyltransferase: GNMT (142037809).
  6-Pyruvoyltetrahydropterin <=> 6-Lactoyl-5,6,7,8-tetrahydropterin. 6-Lactoyl-5,6,7,8-tetrahydropterin + NADP+ <=> 6-Pyruvoyltetrahydropterin + NADPH + H+ (R04285, EC 1.1.1.184, 1.1.1.21). Catalysed by aldehyde reductase: 142041965, 142041969; carbonyl reductase 1: 142033642.
  6-Lactoyl-5,6,7,8-tetrahydropterin <=> Tetrahydrobiopterin. Tetrahydrobiopterin + NADP+ <=> 6-Lactoyl-5,6,7,8-tetrahydropterin + NADPH + H+ (R01813, EC 1.1.1.153). Catalysed by sepiapterin reductase: SPR.
  Tetrahydrobiopterin <=> Dihydrobiopterin. Dihydrobiopterin + NADH + H+ <=> Tetrahydrobiopterin + NAD+ (R01793, EC 1.5.1.34). Catalysed by dihydropteridine reductase: QDPR (142029169).
  7,8-Dihydrobiopterin <=> Sepiapterin. 7,8-Dihydrobiopterin + NADP+ <=> Sepiapterin + NADPH + H+ (R02975, EC 1.1.1.153, 1.1.1.184). Catalysed by sepiapterin reductase: SPR; carbonyl reductase 1: 142033642.
  Tetrahydrobiopterin <=> Dihydrobiopterin. Dihydrobiopterin + NADPH + H+ <=> Tetrahydrobiopterin + NADP+ (R01794, EC 1.5.1.34). Catalysed by dihydropteridine reductase: QDPR.
  Tetrahydrobiopterin <=> 4a-Hydroxytetrahydrobiopterin. L-Phenylalanine + Tetrahydrobiopterin + Oxygen <=> L-Tyrosine + 4a-Hydroxytetrahydrobiopterin (R07211, EC 1.14.16.1). Catalysed by phenylalanine-4-hydroxylase: PAH.
  4a-Hydroxytetrahydrobiopterin <=> Dihydrobiopterin. 4a-Hydroxytetrahydrobiopterin <=> Dihydrobiopterin + H2O (R04734, EC 4.2.1.96). Catalysed by 4a-hydroxytetrahydrobiopterin dehydratase: PCBD1 (142030017), PCBD2 (142044502).
  Tetrahydrobiopterin <=> 4a-Hydroxytetrahydrobiopterin. L-Tyrosine + Tetrahydrobiopterin + Oxygen <=> 3,4-Dihydroxy-L-phenylalanine + 4a-Hydroxytetrahydrobiopterin (R07212, EC 1.14.16.2). Catalysed by tyrosine 3-monooxygenase: TH, 142042193.
  Tetrahydrobiopterin <=> 4a-Hydroxytetrahydrobiopterin. L-Tryptophan + Tetrahydrobiopterin + Oxygen <=> 5-Hydroxy-L-tryptophan + 4a-Hydroxytetrahydrobiopterin (R07213, EC 1.14.16.4). Catalysed by tryptophan 5-monooxygenase: TPH1, TPH2.
  Tetrahydrobiopterin <=> 6-(1'-Hydroxy-2'-oxopropyl)-tetrahydropterin. Tetrahydrobiopterin + NADP+ <=> 6-(1'-Hydroxy-2'-oxopropyl)-tetrahydropterin + NADPH + H+ (R11764, EC 1.1.1.21). Catalysed by aldehyde reductase: 142041965, 142041969.
  6-(1'-Hydroxy-2'-oxopropyl)-tetrahydropterin <=> 6-Pyruvoyltetrahydropterin. 6-(1'-Hydroxy-2'-oxopropyl)-tetrahydropterin + NADP+ <=> 6-Pyruvoyltetrahydropterin + NADPH + H+ (R11763, EC 1.1.1.153). Catalysed by sepiapterin reductase: SPR.
  Tetrahydrobiopterin <=> 7,8-Dihydrobiopterin. Tetrahydrobiopterin + NADP+ <=> 7,8-Dihydrobiopterin + NADPH + H+ (R11765, EC 1.5.1.3). Catalysed by dihydrofolate reductase: DHFR.
  Naringenin <=> Naringenin 7-O-beta-D-glucoside. Naringenin 7-O-beta-D-glucoside + H2O <=> Naringenin + beta-D-Glucose (R13081, EC 3.2.1.21). Catalysed by beta-glucosidase: 142040610.
  N-Acetylneuraminate <=> N-Acetyl-D-mannosamine. N-Acetylneuraminate <=> N-Acetyl-D-mannosamine + Pyruvate (R01811, EC 4.1.3.3). Catalysed by N-acetylneuraminate lyase: NPL (142035927).
  Tyramine <=> 4-Hydroxyphenylacetaldehyde. Tyramine + H2O + Oxygen <=> 4-Hydroxyphenylacetaldehyde + Ammonia + Hydrogen peroxide (R02382, EC 1.4.3.21, 1.4.3.4). Catalysed by monoamine oxidase: 142033581, 142033995; primary-amine oxidase: 142034819, 142034820, 142034821.
  Very-long-chain acyl-CoA <=> Very-long-chain trans-2,3-dehydroacyl-CoA. Very-long-chain acyl-CoA + NADP+ <=> Very-long-chain trans-2,3-dehydroacyl-CoA + NADPH + H+ (R10828, EC 1.3.1.93). Catalysed by very-long-chain enoyl-CoA reductase: TECR (142029974), 142036048.
  1,3-Diaminopropane <=> 3-Aminopropanal. 1,3-Diaminopropane + Oxygen + H2O <=> 3-Aminopropanal + Ammonia + Hydrogen peroxide (R03139, EC 1.4.3.21). Catalysed by primary-amine oxidase: 142034819, 142034820, 142034821.
  (S)-4-Hydroxymandelonitrile <=> Dhurrin. Dhurrin + H2O <=> (S)-4-Hydroxymandelonitrile + beta-D-Glucose (R10035, EC 3.2.1.21). Catalysed by beta-glucosidase: 142040610.
  Sphinganine <=> Sphinganine 1-phosphate. ATP + Sphinganine <=> ADP + Sphinganine 1-phosphate (R02976, EC 2.7.1.91). Catalysed by sphingosine kinase: SPHK2, SPHK1.
  Sphinganine 1-phosphate <=> Ethanolamine phosphate. Sphinganine 1-phosphate <=> Ethanolamine phosphate + Hexadecanal (R02464, EC 4.1.2.27). Catalysed by sphinganine-1-phosphate aldolase: SGPL1.
  Ethanolamine phosphate <=> Acetaldehyde. Ethanolamine phosphate + H2O <=> Acetaldehyde + Ammonia + Orthophosphate (R00748, EC 4.2.3.2). Catalysed by ethanolamine-phosphate phospho-lyase: ETNPPL (142033076).
  Sphinganine <=> Dihydroceramide. Dihydroceramide + H2O <=> Fatty acid + Sphinganine (R06518, EC 3.5.1.23). Catalysed by dihydroceramidase: ACER3 (142041413); acid ceramidase: ASAH1; neutral ceramidase: 142030606.
  Sphinganine <=> Sphinganine 1-phosphate. Sphinganine 1-phosphate + H2O <=> Sphinganine + Orthophosphate (R06520, EC 3.1.3.4). Catalysed by phospholipid phosphatase: PLPP1, PLPP3, PLPP2; sphingosine-1-phosphate phosphatase 1: SGPP1 (142031867); sphingosine-1-phosphate phosphotase 2: SGPP2 (142032787).
  Phytosphingosine <=> Phytoceramide. Phytoceramide + H2O <=> Fatty acid + Phytosphingosine (R06528, EC 3.5.1.23). Catalysed by acid ceramidase: ASAH1; neutral ceramidase: 142030606.
  N-Acylsphingosine <=> Ceramide 1-phosphate. ATP + N-Acylsphingosine <=> ADP + Ceramide 1-phosphate (R01495, EC 2.7.1.138). Catalysed by ceramide kinase: CERK (142029820).
  N-Acylsphingosine <=> Sphingosine. Acyl-CoA + Sphingosine <=> CoA + N-Acylsphingosine (R01496, EC 2.3.1.291, 2.3.1.297, 2.3.1.298, 2.3.1.299). Catalysed by sphingoid base N-stearoyltransferase: CERS1; sphingoid base N-palmitoyltransferase: CERS6, CERS5; very-long-chain ceramide synthase: 142035818, CERS2; very-long-chain ceramide synthase / ultra-long-chain ceramide synthase: CERS3.
  Sphingosine <=> Psychosine. UDP-alpha-D-galactose + Sphingosine <=> UDP + Psychosine (R01928, EC 2.4.1.47). Catalysed by ceramide galactosyltransferase: 142030642, UGT8.
  Sphingosine <=> Sphingosine 1-phosphate. Sphingosine 1-phosphate + H2O <=> Sphingosine + Orthophosphate (R06521, EC 3.1.3.4). Catalysed by phospholipid phosphatase: PLPP1, PLPP3, PLPP2; sphingosine-1-phosphate phosphatase 1: SGPP1; sphingosine-1-phosphate phosphotase 2: SGPP2.
  Sphingosine <=> Psychosine. Psychosine + H2O <=> D-Galactose + Sphingosine (R13179, EC 3.2.1.46). Catalysed by galactosylceramidase: GALC (142032014).
  N-Acylsphingosine <=> Glucosylceramide. Glucosylceramide + H2O <=> D-Glucose + N-Acylsphingosine (R01498, EC 3.2.1.45). Catalysed by non-lysosomal glucosylceramidase: GBA2 (142027470).
  N-Acylsphingosine <=> Sphingomyelin. Sphingomyelin + H2O <=> N-Acylsphingosine + Choline phosphate (R02541, EC 3.1.4.12). Catalysed by sphingomyelin phosphodiesterase: SMPD1 (142041491); sphingomyelin phosphodiesterase 2: SMPD2 (142043606); sphingomyelin phosphodiesterase 3: 142029381, SMPD3 (142036760); sphingomyelin phosphodiesterase 4: SMPD4 (142037338); ectonucleotide pyrophosphatase/phosphodiesterase family member 7: ENPP7 (142038406).
  N-Acylsphingosine <=> Galactosylceramide. Galactosylceramide + H2O <=> D-Galactose + N-Acylsphingosine (R03617, EC 3.2.1.46). Catalysed by galactosylceramidase: GALC.
  Galactosylceramide <=> GM4. Galactosylceramide + N-Acetylneuraminate <=> GM4 + H2O (R04018, EC 3.2.1.18). Catalysed by sialidase-1: NEU1 (142026249); sialidase-2/3/4: NEU2 (142032850), NEU4 (142032907), NEU3 (142041447).

This pathway is Metabolic pathways - Buteo buteo (common buzzard).
KEGG pathway bbut01100
